Pyruvate metabolism in an organism or community that the file does not name
Subsystem of bin39.mdl (vicru93/Community-scale-metabolic-modelling-in-AD), a genome-scale metabolic model of an organism or community that the file does not name. It holds 6 reactions and 14 genes.
The model file names no subsystems; reactions are grouped by the subsystem or pathway that their identifiers have in BiGG, VMH, KEGG or MetaCyc, so a group may be only a fragment of its pathway.

reaction | equation | compartment | EC | gene rule | PMID
rxn00162_c0: oxaloacetate carboxy-lyase (pyruvate-forming) | Oxaloacetate + H+ -> CO2 + Pyruvate | cytosol | 1.1.1.40, 4.1.1.112, 1.1.1.38, 4.1.1.3 | bin39.fa_assembly.RAST.CDS.2150_mRNA and bin39.fa_assembly.RAST.CDS.2150 and bin39.fa_assembly.RAST.CDS.2319 | -
rxn00147_c0: ATP:pyruvate,water phosphotransferase | H2O + ATP + Pyruvate -> Phosphate + AMP + Phosphoenolpyruvate + 3 H+ | cytosol | 2.7.9.2 | bin39.fa_assembly.RAST.CDS.646 and bin39.fa_assembly.RAST.CDS.646_mRNA | -
rxn00151_c0: ATP:pyruvate,phosphate phosphotransferase | ATP + Phosphate + Pyruvate -> PPi + AMP + Phosphoenolpyruvate + 2 H+ | cytosol | 2.7.9.1 | bin39.fa_assembly.RAST.CDS.164 and bin39.fa_assembly.RAST.CDS.164_mRNA | -
rxn00157_c0: Acetyl-CoA:formate C-acetyltransferase | CoA + Pyruvate -> Acetyl-CoA + Formate | cytosol | 2.3.1.54 | bin39.fa_assembly.RAST.CDS.2184 and bin39.fa_assembly.RAST.CDS.1912 and bin39.fa_assembly.RAST.CDS.2184_mRNA and bin39.fa_assembly.RAST.CDS.1912_mRNA | -
rxn00227_c0: Acetyl phosphate phosphohydrolase | H2O + Acetylphosphate -> Phosphate + Acetate + H+ | cytosol | 3.6.1.7 | bin39.fa_assembly.RAST.CDS.978 | -
rxn00161_c0: (S)-Malate:NADP+ oxidoreductase(oxaloacetate-decarboxylating) | NADP + L-Malate -> NADPH + CO2 + Pyruvate | cytosol | 1.1.1.40 | bin39.fa_assembly.RAST.CDS.1716_mRNA and bin39.fa_assembly.RAST.CDS.1716 | -